Sulfur metabolism in Comamonas testosteroni NBRC 100989
Subsystem of AGORA2 Comamonas testosteroni NBRC 100989, a genome-scale metabolic model of Comamonas testosteroni NBRC 100989, version 2.01. It holds 7 reactions and 10 genes.

reaction | equation | compartment | EC | gene rule | PMID
APSRmq: Adenosine phosphosulfate reductase (Menaquinol) | Menaquinol 8 + Phosphoadenosine phosphosulfate → 2 H+ + Menaquinone 8 + adenosine 3,5-bismonophosphate(4-) + Sulfite | cytosol | 1.8.4.8 | 1111078.3.4428_12.peg | -
SULRi: sulfite reductase (NADPH2) | 5 H+ + 3 NADPH + Sulfite → 3 H2O + Hydrogen sulfide + 3 NADP+ | cytosol | 1.8.1.2 | 1111078.3.4430_14.peg | -
SADT2: Sulfate adenyltransferase | ATP + GTP + H2O + sulfate → 5-adenylyl sulfate(2-) + GDP + phosphate + Diphosphate | cytosol | 2.7.7.4 | COMTE_RS22820 and COMTE_RS22825 | -
TAUDO: Taurine dioxygenase | 2-Oxoglutarate + O2 + Taurine → Aminoacetaldehyde + CO2 + H+ + Sulfite + Succinate | cytosol | 1.14.11.17 | COMTE_RS14460 or COMTE_RS10985 | -
TFMO2: FMN-dependent monooxygenase taurine | Reduced FMN + O2 + Taurine → Aminoacetaldehyde + FMN + H2O + H+ + Sulfite | cytosol | - | COMTE_RS22885 | -
PAAMOR: AMP,sulfite:thioredoxin-disulfide oxidoreductase(adenosine-5-phosphosulfate-forming) | H2O + Phosphoadenosine phosphosulfate + Reduced thioredoxin → AMP + 2 H+ + phosphate + Sulfite + Oxidized thioredoxin | cytosol | 1.8.4.10 | unknown gene and COMTE_RS22830 | -
TRDRr: Thioredoxin reductase (EC 1.8.1.9) | H+ + NADPH + Oxidized thioredoxin ⇌ NADP+ + Reduced thioredoxin | cytosol | 1.8.1.9 | COMTE_RS13555 or COMTE_RS22810 | -

Genes: 1111078.3.4428_12.peg, COMTE_RS22830, COMTE_RS22820, COMTE_RS22825, 1111078.3.4430_14.peg, COMTE_RS14460, COMTE_RS10985, COMTE_RS22885, COMTE_RS13555, COMTE_RS22810